AGORA2 Streptococcus pneumoniae MNZ11b: Glutamate metabolism
Organism: Streptococcus pneumoniae MNZ11b
6 reactions and 5 genes.

reaction | equation | compartment | EC | gene rule | PMID
GLUR: glutamate racemase | D-Glutamate <=> L-glutamate | cytosol | 5.1.1.3 | 1315307.3.1460.peg | -
ALATA_L: L-Alanine Transaminase | 2-Oxoglutarate + L-alanine <=> L-glutamate + Pyruvate | cytosol | 2.6.1.2 | 1315307.3.199.peg | -
GLNS: Glutamine Synthetase | ATP + L-glutamate + Ammonium => ADP + L-glutamine + H+ + phosphate | cytosol | 6.3.1.2 | 1315307.3.1277_18.peg | -
GLUOX: L-Glutamate:NADP+ oxidoreductase (transaminating) | 2 L-glutamate + NADP+ <=> 2-Oxoglutarate + L-glutamine + H+ + NADPH | cytosol | 1.4.1.13 | SP3UMMC_RS0104850 and unknown gene | -
GLUDy: glutamate dehydrogenase (NADP) | L-glutamate + H2O + NADP+ <=> 2-Oxoglutarate + H+ + NADPH + Ammonium | cytosol | 1.4.1.4 | 1315307.3.2033_8.peg | -
P5CD: 1-pyrroline-5-carboxylate dehydrogenase | 1-Pyrroline-5-carboxylate + 2 H2O + NAD+ => L-glutamate + H+ + NADH | cytosol | 1.5.1.12 | - | -